A KEGG organism pathway
Organism: Burkholderia sp. PAMC 26561 (Prokaryotes > Bacteria > Betaproteobacteria > Burkholderia) (part 1 of 2)
Projected from a reference pathway through KEGG orthologs, so not all of it need apply to this organism.

Reaction sequence 1:
Step 1: L-Glutamate => L-Glutamyl-tRNA(Glu). tRNA(Glu) + L-Glutamate + ATP <=> L-Glutamyl-tRNA(Glu) + Diphosphate + AMP (R05578, EC 6.1.1.17). Catalysed by glutamyl-tRNA synthetase: AXG89_11725.
Step 2: L-Glutamyl-tRNA(Glu) => (S)-4-Amino-5-oxopentanoate. L-Glutamyl-tRNA(Glu) + NADPH + H+ <=> (S)-4-Amino-5-oxopentanoate + tRNA(Glu) + NADP+ (R04109, EC 1.2.1.70). Catalysed by glutamyl-tRNA reductase: AXG89_03745.
Step 3: (S)-4-Amino-5-oxopentanoate => 5-Aminolevulinate. 5-Aminolevulinate <=> (S)-4-Amino-5-oxopentanoate (R02272, EC 5.4.3.8). Catalysed by glutamate-1-semialdehyde 2,1-aminomutase: AXG89_10335.
Step 4: 5-Aminolevulinate => Porphobilinogen. 2 5-Aminolevulinate <=> Porphobilinogen + 2 H2O (R00036, EC 4.2.1.24). Catalysed by porphobilinogen synthase: AXG89_04210.
Step 5: Porphobilinogen => Hydroxymethylbilane. 4 Porphobilinogen + H2O <=> Hydroxymethylbilane + 4 Ammonia (R00084, EC 2.5.1.61). Catalysed by hydroxymethylbilane synthase: AXG89_09830.
Step 6: Hydroxymethylbilane => Uroporphyrinogen III. Hydroxymethylbilane <=> Uroporphyrinogen III + H2O (R03165, EC 4.2.1.75). Catalysed by uroporphyrinogen III methyltransferase / synthase: AXG89_09835.
Step 7: Uroporphyrinogen III => Coproporphyrinogen III. Uroporphyrinogen III <=> Coproporphyrinogen III + 4 CO2 (R03197, EC 4.1.1.37). Catalysed by uroporphyrinogen decarboxylase: AXG89_05510.
Step 8: Coproporphyrinogen III => Protoporphyrinogen IX. Coproporphyrinogen III + Oxygen <=> Protoporphyrinogen IX + 2 CO2 + 2 H2O (R03220, EC 1.3.3.3). Catalysed by coproporphyrinogen III oxidase: AXG89_10985. Alternatively: Coproporphyrinogen III + 2 S-Adenosyl-L-methionine <=> Protoporphyrinogen IX + 2 CO2 + 2 L-Methionine + 2 5'-Deoxyadenosine (R06895, EC 1.3.98.3). Catalysed by oxygen-independent coproporphyrinogen III oxidase: AXG89_10240.
Step 9: Protoporphyrinogen IX => Protoporphyrin. Protoporphyrinogen IX + 3 Acceptor <=> Protoporphyrin + 3 Reduced acceptor (R12605, EC 1.3.99.-). Catalysed by protoporphyrinogen IX oxidase: AXG89_08520.
Step 10: Protoporphyrin => Heme. Protoporphyrin + Fe2+ <=> Heme + 2 H+ (R00310, EC 4.98.1.1). Catalysed by protoporphyrin/coproporphyrin ferrochelatase: AXG89_08350.

Reaction sequence 2:
Step 1: Cob(II)yrinate a,c diamide => Adenosyl cobyrinate a,c diamide. 2 ATP + 2 Cob(II)yrinate a,c diamide + [Reduced NADPH---hemoprotein reductase] <=> 2 Triphosphate + 2 Adenosyl cobyrinate a,c diamide + [Oxidized NADPH---hemoprotein reductase] (R12184, EC 2.5.1.17). Catalysed by cob(I)alamin adenosyltransferase: AXG89_08300; cob(I)alamin adenosyltransferase: AXG89_17315.
Step 2: Adenosyl cobyrinate a,c diamide => Adenosyl cobyrinate hexaamide. Adenosyl cobyrinate a,c diamide + 4 L-Glutamine + 4 ATP + 4 H2O <=> Adenosyl cobyrinate hexaamide + 4 L-Glutamate + 4 Orthophosphate + 4 ADP (R05225, EC 6.3.5.10). Catalysed by adenosylcobyric acid synthase: AXG89_09715.
Step 3: Adenosyl cobyrinate hexaamide => Adenosyl cobinamide. ATP + Adenosyl cobyrinate hexaamide + (R)-1-Aminopropan-2-ol <=> ADP + Orthophosphate + Adenosyl cobinamide (R07302, EC 6.3.1.10). Catalysed by cobalamin biosynthesis protein CobC: AXG89_09700; adenosylcobinamide-phosphate synthase: AXG89_01360, AXG89_09705.
Step 4: Adenosyl cobinamide => Adenosyl cobinamide phosphate. Adenosyl cobinamide + ATP <=> Adenosyl cobinamide phosphate + ADP (R05221, EC 2.7.1.156). Catalysed by adenosylcobinamide kinase / adenosylcobinamide-phosphate guanylyltransferase: AXG89_09710. Alternatively: Adenosyl cobinamide + GTP <=> Adenosyl cobinamide phosphate + GDP (R06558, EC 2.7.1.156). Catalysed by adenosylcobinamide kinase / adenosylcobinamide-phosphate guanylyltransferase: AXG89_09710.
Alternative to steps 3-4: Adenosyl cobyrinate hexaamide => Adenosyl cobinamide phosphate. Adenosyl cobyrinate hexaamide + D-1-Aminopropan-2-ol O-phosphate + ATP <=> Adenosyl cobinamide phosphate + ADP + Orthophosphate (R06529, EC 6.3.1.10). Catalysed by cobalamin biosynthesis protein CobC: AXG89_09700; adenosylcobinamide-phosphate synthase: AXG89_01360, AXG89_09705.
Step 5: Adenosyl cobinamide phosphate => Adenosine-GDP-cobinamide. Adenosyl cobinamide phosphate + GTP <=> Adenosine-GDP-cobinamide + Diphosphate (R05222, EC 2.7.7.62). Catalysed by adenosylcobinamide kinase / adenosylcobinamide-phosphate guanylyltransferase: AXG89_09710.
Step 6: New starting compound: Dimethylbenzimidazole => N1-(5-Phospho-alpha-D-ribosyl)-5,6-dimethylbenzimidazole. Nicotinate D-ribonucleotide + Dimethylbenzimidazole <=> Nicotinate + N1-(5-Phospho-alpha-D-ribosyl)-5,6-dimethylbenzimidazole + H+ (R04148, EC 2.4.2.21). Catalysed by nicotinate-nucleotide--dimethylbenzimidazole phosphoribosyltransferase: AXG89_09680.
Step 7: N1-(5-Phospho-alpha-D-ribosyl)-5,6-dimethylbenzimidazole => alpha-Ribazole. N1-(5-Phospho-alpha-D-ribosyl)-5,6-dimethylbenzimidazole + H2O <=> alpha-Ribazole + Orthophosphate (R04594, EC 3.1.3.73). Catalysed by alpha-ribazole phosphatase: AXG89_09690.
Step 8: Adenosine-GDP-cobinamide + alpha-Ribazole => Cobamide coenzyme. Cobamide coenzyme + GMP <=> Adenosine-GDP-cobinamide + alpha-Ribazole (R05223, EC 2.7.8.26). Catalysed by adenosylcobinamide-GDP ribazoletransferase: AXG89_09685.

Reaction sequence 3 (genes listed for only part of it):
Step 1: GTP => Formamidopyrimidine nucleoside triphosphate. GTP + H2O <=> Formamidopyrimidine nucleoside triphosphate (R00428, EC 3.5.4.16). Catalysed by GTP cyclohydrolase IA: AXG89_18525; GTP cyclohydrolase IB: AXG89_20340.
Step 2: Formamidopyrimidine nucleoside triphosphate => 2,5-Diaminopyrimidine nucleoside triphosphate. Formamidopyrimidine nucleoside triphosphate + H2O <=> 2,5-Diaminopyrimidine nucleoside triphosphate + Formate (R05046, EC 3.5.4.16). Catalysed by GTP cyclohydrolase IA: AXG89_18525; GTP cyclohydrolase IB: AXG89_20340.
Step 3: 2,5-Diaminopyrimidine nucleoside triphosphate <=> 2,5-Diamino-6-(5'-triphosphoryl-3',4'-trihydroxy-2'-oxopentyl)-amino-4-oxopyrimidine (R05048, EC 3.5.4.16). Catalysed by GTP cyclohydrolase IA: AXG89_18525; GTP cyclohydrolase IB: AXG89_20340.
Step 4: 2,5-Diamino-6-(5'-triphosphoryl-3',4'-trihydroxy-2'-oxopentyl)-amino-4-oxopyrimidine => 7,8-Dihydroneopterin 3'-triphosphate. 7,8-Dihydroneopterin 3'-triphosphate + H2O <=> 2,5-Diamino-6-(5'-triphosphoryl-3',4'-trihydroxy-2'-oxopentyl)-amino-4-oxopyrimidine (R04639, EC 3.5.4.16). Catalysed by GTP cyclohydrolase IA: AXG89_18525; GTP cyclohydrolase IB: AXG89_20340.
Step 5: 7,8-Dihydroneopterin 3'-triphosphate => Dihydroneopterin phosphate. 7,8-Dihydroneopterin 3'-triphosphate + H2O <=> Dihydroneopterin phosphate + Diphosphate (R04638, EC 3.6.1.67). Catalysed by dihydroneopterin triphosphate diphosphatase: AXG89_07920.
Step 6: Dihydroneopterin phosphate => 7,8-Dihydroneopterin. Reaction R04621. No gene is listed for this step.
Step 7: 7,8-Dihydroneopterin => 6-(Hydroxymethyl)-7,8-dihydropterin. 7,8-Dihydroneopterin <=> Glycolaldehyde + 6-(Hydroxymethyl)-7,8-dihydropterin (R03504, EC 4.1.2.25). Catalysed by 7,8-dihydroneopterin aldolase/epimerase/oxygenase: AXG89_05025, AXG89_19670.
Step 8: 6-(Hydroxymethyl)-7,8-dihydropterin => 6-Hydroxymethyl-7,8-dihydropterin diphosphate. ATP + 6-(Hydroxymethyl)-7,8-dihydropterin <=> AMP + 6-Hydroxymethyl-7,8-dihydropterin diphosphate (R03503, EC 2.7.6.3). Catalysed by 2-amino-4-hydroxy-6-hydroxymethyldihydropteridine diphosphokinase: AXG89_08395.
Step 9: From the product of step 7: 6-(Hydroxymethyl)-7,8-dihydropterin => Dihydropteroate. 6-(Hydroxymethyl)-7,8-dihydropterin + 4-Aminobenzoate <=> Dihydropteroate + H2O (R03066, EC 2.5.1.15). Catalysed by dihydropteroate synthase: AXG89_00810.
Step 10: From the product of step 8: 6-Hydroxymethyl-7,8-dihydropterin diphosphate => Dihydropteroate. 6-Hydroxymethyl-7,8-dihydropterin diphosphate + 4-Aminobenzoate <=> Diphosphate + Dihydropteroate (R03067, EC 2.5.1.15). Catalysed by dihydropteroate synthase: AXG89_00810.
Step 11: Dihydropteroate => Dihydrofolate. ATP + Dihydropteroate + L-Glutamate <=> ADP + Orthophosphate + Dihydrofolate (R02237, EC 6.3.2.12, 6.3.2.17). Catalysed by dihydrofolate synthase / folylpolyglutamate synthase: AXG89_20085.
Step 12: Dihydrofolate <=> Tetrahydrofolate. Tetrahydrofolate + NAD+ <=> Dihydrofolate + NADH + H+ (R00936, EC 1.5.1.3). Catalysed by dihydrofolate reductase: AXG89_01320. Alternatively: Tetrahydrofolate + NADP+ <=> Dihydrofolate + NADPH + H+ (R00939, EC 1.5.1.3). Catalysed by dihydrofolate reductase: AXG89_01320.

Reaction sequence 4:
Step 1: UMP <=> UDP. ATP + UMP <=> ADP + UDP (R00158, EC 2.7.4.22). Catalysed by uridylate kinase: AXG89_11965.
Step 2: UDP <=> UTP. ATP + UDP <=> ADP + UTP (R00156, EC 2.7.4.6). Catalysed by nucleoside-diphosphate kinase: AXG89_14255.
Step 3: UTP => CTP. ATP + UTP + Ammonia <=> ADP + Orthophosphate + CTP (R00571, EC 6.3.4.2). Catalysed by CTP synthase: pyrG (AXG89_11450). Alternatively: ATP + UTP + L-Glutamine + H2O <=> ADP + Orthophosphate + CTP + L-Glutamate (R00573, EC 6.3.4.2). Catalysed by CTP synthase: pyrG.
Step 4: CTP <=> CDP. ATP + CDP <=> ADP + CTP (R00570, EC 2.7.4.6). Catalysed by nucleoside-diphosphate kinase: AXG89_14255.

Reaction sequence 5:
Step 1: L-Aspartate => Iminoaspartate. L-Aspartate + Oxygen <=> Iminoaspartate + Hydrogen peroxide (R00481, EC 1.4.3.16). Catalysed by L-aspartate oxidase: AXG89_09420.
Step 2: Iminoaspartate => Quinolinate. Quinolinate + 2 H2O + Orthophosphate <=> Iminoaspartate + Glycerone phosphate (R04292, EC 2.5.1.72). Catalysed by quinolinate synthase: AXG89_09360.
Step 3: Quinolinate => Nicotinate D-ribonucleotide. Nicotinate D-ribonucleotide + Diphosphate + CO2 <=> Quinolinate + 5-Phospho-alpha-D-ribose 1-diphosphate (R03348, EC 2.4.2.19). Catalysed by nicotinate-nucleotide pyrophosphorylase (carboxylating): AXG89_09365, AXG89_16660.
Step 4: Nicotinate D-ribonucleotide => Deamino-NAD+. ATP + Nicotinate D-ribonucleotide <=> Diphosphate + Deamino-NAD+ (R03005, EC 2.7.7.18). Catalysed by nicotinate-nucleotide adenylyltransferase: AXG89_10980.
Step 5: Deamino-NAD+ => NAD+. ATP + Deamino-NAD+ + L-Glutamine + H2O <=> AMP + Diphosphate + NAD+ + L-Glutamate (R00257, EC 6.3.5.1). Catalysed by NAD+ synthase (glutamine-hydrolysing): nadE (AXG89_01650).

Reaction sequence 6:
Step 1: L-Valine <=> 3-Methyl-2-oxobutanoic acid. L-Valine + 2-Oxoglutarate <=> 3-Methyl-2-oxobutanoic acid + L-Glutamate (R01214, EC 2.6.1.42). Catalysed by branched-chain amino acid aminotransferase: AXG89_08945.
Step 2: 3-Methyl-2-oxobutanoic acid => 2-Dehydropantoate. 5,10-Methylenetetrahydrofolate + 3-Methyl-2-oxobutanoic acid + H2O <=> Tetrahydrofolate + 2-Dehydropantoate (R01226, EC 2.1.2.11). Catalysed by 3-methyl-2-oxobutanoate hydroxymethyltransferase: panB (AXG89_08385).
Step 3: 2-Dehydropantoate => (R)-Pantoate. (R)-Pantoate + NADP+ <=> 2-Dehydropantoate + NADPH + H+ (R02472, EC 1.1.1.169). Catalysed by 2-dehydropantoate 2-reductase: AXG89_16835, AXG89_18605, AXG89_35880, AXG89_37195, AXG89_37785.
Step 4: New starting compound: L-Aspartate => beta-Alanine. L-Aspartate <=> beta-Alanine + CO2 (R00489, EC 4.1.1.11). Catalysed by aspartate 1-decarboxylase: AXG89_09730.
Step 5: (R)-Pantoate + beta-Alanine => Pantothenate. ATP + (R)-Pantoate + beta-Alanine <=> AMP + Diphosphate + Pantothenate (R02473, EC 6.3.2.1). Catalysed by pantoate--beta-alanine ligase: AXG89_09735.

Reaction sequence 7:
Step 1: Pantothenate => D-4'-Phosphopantothenate. ATP + Pantothenate <=> ADP + D-4'-Phosphopantothenate (R03018, EC 2.7.1.33). Catalysed by type III pantothenate kinase: AXG89_06915.
Step 2: D-4'-Phosphopantothenate => (R)-4'-Phosphopantothenoyl-L-cysteine. CTP + D-4'-Phosphopantothenate + L-Cysteine <=> CMP + Diphosphate + (R)-4'-Phosphopantothenoyl-L-cysteine (R04231, EC 6.3.2.5). Catalysed by phosphopantothenoylcysteine decarboxylase / phosphopantothenate---cysteine ligase: AXG89_09325.
Step 3: (R)-4'-Phosphopantothenoyl-L-cysteine => Pantetheine 4'-phosphate. (R)-4'-Phosphopantothenoyl-L-cysteine <=> Pantetheine 4'-phosphate + CO2 (R03269, EC 4.1.1.36). Catalysed by phosphopantothenoylcysteine decarboxylase / phosphopantothenate---cysteine ligase: AXG89_09325.
Step 4: Pantetheine 4'-phosphate => Dephospho-CoA. ATP + Pantetheine 4'-phosphate <=> Diphosphate + Dephospho-CoA (R03035, EC 2.7.7.3). Catalysed by pantetheine-phosphate adenylyltransferase: AXG89_07275.
Step 5: Dephospho-CoA => CoA. ATP + Dephospho-CoA <=> ADP + CoA (R00130, EC 2.7.1.24). Catalysed by dephospho-CoA kinase: AXG89_03445.

Reaction sequence 8:
Step 1: Pimeloyl-[acyl-carrier protein] => 8-Amino-7-oxononanoate. Pimeloyl-[acyl-carrier protein] + L-Alanine <=> 8-Amino-7-oxononanoate + Acyl-carrier protein + CO2 (R10124, EC 2.3.1.47). Catalysed by 8-amino-7-oxononanoate synthase: AXG89_06585.
Step 2: New starting compound: Pimeloyl-CoA => 8-Amino-7-oxononanoate. Pimeloyl-CoA + L-Alanine <=> 8-Amino-7-oxononanoate + CoA + CO2 (R03210, EC 2.3.1.47). Catalysed by 8-amino-7-oxononanoate synthase: AXG89_06585.
Step 3: 8-Amino-7-oxononanoate => 7,8-Diaminononanoate. S-Adenosyl-L-methionine + 8-Amino-7-oxononanoate <=> S-Adenosyl-4-methylthio-2-oxobutanoate + 7,8-Diaminononanoate (R03231, EC 2.6.1.62). Catalysed by adenosylmethionine---8-amino-7-oxononanoate aminotransferase: AXG89_06590.
Step 4: 7,8-Diaminononanoate => Dethiobiotin. ATP + 7,8-Diaminononanoate + CO2 <=> ADP + Orthophosphate + Dethiobiotin (R03182, EC 6.3.3.3). Catalysed by dethiobiotin synthetase: AXG89_06580.
Step 5: Dethiobiotin => Biotin. Dethiobiotin + Sulfur donor + 2 S-Adenosyl-L-methionine + 2 e- + 2 H+ <=> Biotin + 2 L-Methionine + 2 5'-Deoxyadenosine (R01078, EC 2.8.1.6). Catalysed by biotin synthase: AXG89_06575.

Reaction sequence 9:
Step 1: GTP => (8S)-3',8-Cyclo-7,8-dihydroguanosine 5'-triphosphate. GTP + S-Adenosyl-L-methionine + Reduced acceptor <=> (8S)-3',8-Cyclo-7,8-dihydroguanosine 5'-triphosphate + 5'-Deoxyadenosine + L-Methionine + Acceptor (R09394, EC 4.1.99.22). Catalysed by GTP 3',8-cyclase: AXG89_01125.
Step 2: (8S)-3',8-Cyclo-7,8-dihydroguanosine 5'-triphosphate => Precursor Z. (8S)-3',8-Cyclo-7,8-dihydroguanosine 5'-triphosphate + H2O <=> Precursor Z + Diphosphate (R11372, EC 4.6.1.17). Catalysed by cyclic pyranopterin monophosphate synthase: moaC (AXG89_08910).
Step 3: Precursor Z => Molybdopterin. Precursor Z + 2 Thiocarboxy-[sulfur-carrier protein] <=> Molybdopterin + 2 Sulfur-carrier protein (R09395, EC 2.8.1.12). Catalysed by molybdopterin synthase catalytic subunit: AXG89_14430.
Step 4: Molybdopterin => Adenylated molybdopterin. ATP + Molybdopterin <=> Diphosphate + Adenylated molybdopterin (R09726, EC 2.7.7.75). Catalysed by molybdopterin adenylyltransferase: AXG89_01335.
Step 5: Adenylated molybdopterin => Molybdoenzyme molybdenum cofactor. Adenylated molybdopterin + Molybdate <=> Molybdoenzyme molybdenum cofactor + AMP + H2O (R09735, EC 2.10.1.1). Catalysed by molybdopterin molybdotransferase: AXG89_01135, AXG89_14440.

Reaction sequence 10:
Step 1: IMP => N6-(1,2-Dicarboxyethyl)-AMP. GTP + IMP + L-Aspartate <=> GDP + Orthophosphate + N6-(1,2-Dicarboxyethyl)-AMP (R01135, EC 6.3.4.4). Catalysed by adenylosuccinate synthase: AXG89_14185.
Step 2: N6-(1,2-Dicarboxyethyl)-AMP => AMP. N6-(1,2-Dicarboxyethyl)-AMP <=> Fumarate + AMP (R01083, EC 4.3.2.2). Catalysed by adenylosuccinate lyase: AXG89_08610.
Step 3: AMP => ADP. ATP + AMP <=> 2 ADP (R00127, EC 2.7.4.3). Catalysed by adenylate kinase: AXG89_02790.
Step 4: ADP => ATP. ATP + NDP <=> ADP + Nucleoside triphosphate (R00331, EC 2.7.4.6). Catalysed by nucleoside-diphosphate kinase: AXG89_14255.

Reaction sequence 11:
Step 1: Octanoyl-[acp] => [Lipoyl-carrier protein E2]-N6-octanoyl-L-lysine. Octanoyl-[acp] + Lipoyl-carrier protein E2 <=> [Lipoyl-carrier protein E2]-N6-octanoyl-L-lysine + Acyl-carrier protein (R12427, EC 2.3.1.181). Catalysed by lipoyl(octanoyl) transferase: AXG89_06980.
Step 2: [Lipoyl-carrier protein E2]-N6-octanoyl-L-lysine => Enzyme N6-(dihydrolipoyl)lysine. [Lipoyl-carrier protein E2]-N6-octanoyl-L-lysine + [Fe-S] cluster scaffold protein carrying a [4Fe-4S]2+ cluster + 2 S-Adenosyl-L-methionine + 2 Reduced [2Fe-2S] ferredoxin + 8 H+ <=> Enzyme N6-(dihydrolipoyl)lysine + [Fe-S] cluster scaffold protein + 2 Hydrogen sulfide + 4 Fe2+ + 2 L-Methionine + 2 5'-Deoxyadenosine + 2 Oxidized [2Fe-2S] ferredoxin (R12423, EC 2.8.1.8). Catalysed by lipoyl synthase: AXG89_06985.
Step 3: From the substrate of step 1: Octanoyl-[acp] => [Glycine cleavage system H]-N6-octanoyl-L-lysine. Octanoyl-[acp] + Glycine cleavage system H <=> [Glycine cleavage system H]-N6-octanoyl-L-lysine + Acyl-carrier protein (R12428, EC 2.3.1.181). Catalysed by lipoyl(octanoyl) transferase: AXG89_06980.
Step 4: [Glycine cleavage system H]-N6-octanoyl-L-lysine => Dihydrolipoylprotein. [Glycine cleavage system H]-N6-octanoyl-L-lysine + [Fe-S] cluster scaffold protein carrying a [4Fe-4S]2+ cluster + 2 S-Adenosyl-L-methionine + 2 Reduced [2Fe-2S] ferredoxin + 8 H+ <=> Dihydrolipoylprotein + [Fe-S] cluster scaffold protein + 2 Hydrogen sulfide + 4 Fe2+ + 2 L-Methionine + 2 5'-Deoxyadenosine + 2 Oxidized [2Fe-2S] ferredoxin (R12424, EC 2.8.1.8). Catalysed by lipoyl synthase: AXG89_06985.

Reaction sequence 12:
Step 1: L-Glutamate => gamma-L-Glutamyl-L-cysteine. ATP + L-Glutamate + L-Cysteine <=> ADP + Orthophosphate + gamma-L-Glutamyl-L-cysteine (R00894, EC 6.3.2.2). Catalysed by glutamate---cysteine ligase: AXG89_05820, AXG89_07035.
Step 2: gamma-L-Glutamyl-L-cysteine => Glutathione. ATP + gamma-L-Glutamyl-L-cysteine + Glycine <=> ADP + Orthophosphate + Glutathione (R00497, EC 6.3.2.3). Catalysed by glutathione synthase: AXG89_07040.

Reaction sequence 13:
Step 1: Uroporphyrinogen III => Precorrin 2. 2 S-Adenosyl-L-methionine + Uroporphyrinogen III <=> 2 S-Adenosyl-L-homocysteine + Precorrin 2 (R03194, EC 2.1.1.107). Catalysed by uroporphyrin-III C-methyltransferase: AXG89_09575, AXG89_21035; uroporphyrinogen III methyltransferase / synthase: AXG89_09835.
Step 2: Precorrin 2 => Precorrin 3A. S-Adenosyl-L-methionine + Precorrin 2 <=> S-Adenosyl-L-homocysteine + Precorrin 3A + H+ (R03948, EC 2.1.1.130). Catalysed by precorrin-2/cobalt-factor-2 C20-methyltransferase: AXG89_17280.
Step 3: Precorrin 3A => Precorrin 3B. Precorrin 3A + Oxygen + NADH + H+ <=> Precorrin 3B + NAD+ + H2O (R05217, EC 1.14.13.83). Catalysed by precorrin-3B synthase: AXG89_17270.
Step 4: Precorrin 3B => Precorrin 4. S-Adenosyl-L-methionine + Precorrin 3B <=> S-Adenosyl-L-homocysteine + Precorrin 4 (R05180, EC 2.1.1.131). Catalysed by cobalt-precorrin 5A hydrolase / cobalt-factor III methyltransferase / precorrin-3B C17-methyltransferase: AXG89_17285.
Step 5: Precorrin 4 => Precorrin 5. S-Adenosyl-L-methionine + Precorrin 4 <=> S-Adenosyl-L-homocysteine + Precorrin 5 (R05181, EC 2.1.1.133). Catalysed by precorrin-4/cobalt-precorrin-4 C11-methyltransferase: AXG89_17255.
Step 6: Precorrin 5 => Precorrin 6X. Precorrin 6X + Acetate + S-Adenosyl-L-homocysteine <=> Precorrin 5 + S-Adenosyl-L-methionine + H2O (R05219, EC 2.1.1.152). Catalysed by precorrin-6A synthase: AXG89_37035.
Step 7: Precorrin 6X => Precorrin 6Y. Precorrin 6Y + NADP+ <=> Precorrin 6X + NADPH + H+ (R05150, EC 1.3.1.54). Catalysed by precorrin-6A/cobalt-precorrin-6A reductase: AXG89_17260.
Step 8: Precorrin 6Y => Precorrin 8X. 2 S-Adenosyl-L-methionine + Precorrin 6Y <=> 2 S-Adenosyl-L-homocysteine + Precorrin 8X + CO2 (R05149, EC 2.1.1.132). Catalysed by precorrin-6B C5,15-methyltransferase / cobalt-precorrin-6B C5,C15-methyltransferase: AXG89_17265.
Step 9: Precorrin 8X <=> Hydrogenobyrinate (R05177, EC 5.4.99.61). Catalysed by precorrin-8X/cobalt-precorrin-8 methylmutase: AXG89_17275.
Step 10: Hydrogenobyrinate => Hydrogenobyrinate a,c diamide. Hydrogenobyrinate + 2 L-Glutamine + 2 ATP + 2 H2O <=> Hydrogenobyrinate a,c diamide + 2 Orthophosphate + 2 L-Glutamate + 2 ADP (R05224, EC 6.3.5.9). Catalysed by cobyrinic acid a,c-diamide synthase: AXG89_17320.
Step 11: Hydrogenobyrinate a,c diamide => Cob(II)yrinate a,c diamide. Hydrogenobyrinate a,c diamide + Cobalt ion + ATP + H2O <=> Cob(II)yrinate a,c diamide + Orthophosphate + ADP + H+ (R05227, EC 6.6.1.2). Catalysed by cobaltochelatase CobN: AXG89_17300; cobaltochelatase CobS: AXG89_16895.

Reaction sequence 14 (genes listed for only part of it):
Step 1: Uroporphyrinogen III => Precorrin 2. Reaction R03194 (AXG89_09575, AXG89_21035, AXG89_09835), as in step 1 of reaction sequence 13.
Step 2: Precorrin 2 => Sirohydrochlorin. Reaction R03947. No gene is listed for this step.
Step 3: Sirohydrochlorin => Cobalt-sirohydrochlorin. Sirohydrochlorin + Cobalt ion <=> Cobalt-sirohydrochlorin + 2 H+ (R05807, EC 4.99.1.3). Catalysed by sirohydrochlorin cobaltochelatase: AXG89_09590.
Step 4: Cobalt-sirohydrochlorin => Cobalt-factor III. Cobalt-sirohydrochlorin + S-Adenosyl-L-methionine <=> Cobalt-factor III + S-Adenosyl-L-homocysteine (R05808, EC 2.1.1.151). Catalysed by precorrin-2/cobalt-factor-2 C20-methyltransferase: AXG89_17280.
Step 5: Cobalt-factor III => Cobalt-precorrin 4. S-Adenosyl-L-methionine + Cobalt-factor III + Reduced acceptor <=> S-Adenosyl-L-homocysteine + Cobalt-precorrin 4 + Acceptor (R11580, EC 2.1.1.272). Catalysed by cobalt-precorrin 5A hydrolase / cobalt-factor III methyltransferase / precorrin-3B C17-methyltransferase: AXG89_17285.
Step 6: Cobalt-precorrin 4 => Cobalt-precorrin 5A. Cobalt-precorrin 4 + S-Adenosyl-L-methionine <=> Cobalt-precorrin 5A + S-Adenosyl-L-homocysteine (R05810, EC 2.1.1.271). Catalysed by precorrin-4/cobalt-precorrin-4 C11-methyltransferase: AXG89_17255.
Step 7: Cobalt-precorrin 5A => Cobalt-precorrin 5B. Cobalt-precorrin 5A + H2O <=> Cobalt-precorrin 5B + Acetaldehyde (R07772, EC 3.7.1.12). Catalysed by cobalt-precorrin 5A hydrolase: AXG89_17310; cobalt-precorrin 5A hydrolase / cobalt-factor III methyltransferase / precorrin-3B C17-methyltransferase: AXG89_17285.
Step 8: Cobalt-precorrin 5B => Cobalt-precorrin 6. Reaction R07773. No gene is listed for this step.
Step 9: Cobalt-precorrin 6 => Cobalt-dihydro-precorrin 6. Cobalt-precorrin 6 + NADH + H+ <=> Cobalt-dihydro-precorrin 6 + NAD+ (R05812, EC 1.3.1.106). Catalysed by precorrin-6A/cobalt-precorrin-6A reductase: AXG89_17260.
Step 10: Cobalt-dihydro-precorrin 6 => Cobalt-precorrin 7. Cobalt-dihydro-precorrin 6 + S-Adenosyl-L-methionine <=> Cobalt-precorrin 7 + S-Adenosyl-L-homocysteine + CO2 (R07774, EC 2.1.1.196). Catalysed by precorrin-6B C5,15-methyltransferase / cobalt-precorrin-6B C5,C15-methyltransferase: AXG89_17265.
Step 11: Cobalt-precorrin 7 => Cobalt-precorrin 8. Cobalt-precorrin 7 + S-Adenosyl-L-methionine <=> Cobalt-precorrin 8 + S-Adenosyl-L-homocysteine (R07775, EC 2.1.1.289). Catalysed by precorrin-6B C5,15-methyltransferase / cobalt-precorrin-6B C5,C15-methyltransferase: AXG89_17265.
Step 12: Cobalt-precorrin 8 <=> Cobyrinate (R05814, EC 5.4.99.60). Catalysed by precorrin-8X/cobalt-precorrin-8 methylmutase: AXG89_17275.
Step 13: Cobyrinate => Cob(II)yrinate a,c diamide. Cobyrinate + 2 L-Glutamine + 2 ATP + 2 H2O <=> Cob(II)yrinate a,c diamide + 2 L-Glutamate + 2 ADP + 2 Orthophosphate (R05815, EC 6.3.5.11). Catalysed by cobyrinic acid a,c-diamide synthase: AXG89_17320.

Reaction sequence 15:
Step 1: Malonyl-[acyl-carrier protein] => Malonyl-[acp] methyl ester. S-Adenosyl-L-methionine + Malonyl-[acyl-carrier protein] <=> S-Adenosyl-L-homocysteine + Malonyl-[acp] methyl ester (R09543, EC 2.1.1.197). Catalysed by malonyl-CoA O-methyltransferase: AXG89_07110.
Step 2: Malonyl-[acp] methyl ester => 3-Ketoglutaryl-[acp] methyl ester. Malonyl-[acp] methyl ester + Malonyl-[acyl-carrier protein] <=> 3-Ketoglutaryl-[acp] methyl ester + CO2 + Acyl-carrier protein (R10115, EC 2.3.1.179). Catalysed by 3-oxoacyl-[acyl-carrier-protein] synthase II: AXG89_01050.

The pathway described above: Biosynthesis of cofactors - Burkholderia sp. PAMC 26561
KEGG pathway bum01240
Class: Pathway map
